A KEGG organism pathway
Organism: Candidatus Bathyarchaeota archaeon BA1 (Prokaryotes > Archaea > Bathyarchaeota > unclassified Bathyarchaeota)
The steps and any description are KEGG's general ones. This genome's genes are matched to them by orthology.
Only part of this genome's gene assignments is listed here.

Reaction sequence 1:
Step 1: CO2 <=> CO. CO + H2O + 2 Oxidized ferredoxin <=> CO2 + 2 Reduced ferredoxin + 2 H+ (R07157, EC 1.2.7.4). Catalysed by anaerobic carbon-monoxide dehydrogenase, CODH/ACS complex subunit alpha: cdhA2 (AOA65_0464); anaerobic carbon-monoxide dehydrogenase, CODH/ACS complex subunit epsilon: cdhB (AOA65_0453); anaerobic carbon-monoxide dehydrogenase iron sulfur subunit: hmeA_1 (AOA65_0065), hmeA_2 (AOA65_0447), AOA65_1877; anaerobic carbon-monoxide dehydrogenase catalytic subunit: cdhA (AOA65_1716).
Step 2: CO <=> Acetyl-CoA. Acetyl-CoA + 5,6,7,8-Tetrahydromethanopterin <=> CoA + 5-Methyl-5,6,7,8-tetrahydromethanopterin + CO (R09096). Catalysed by acetyl-CoA decarbonylase/synthase, CODH/ACS complex subunit beta: cdhC2 (AOA65_0452); acetyl-CoA decarbonylase/synthase, CODH/ACS complex subunit delta: cdhD (AOA65_0451); acetyl-CoA decarbonylase/synthase, CODH/ACS complex subunit gamma: cdhE1 (AOA65_0450). Alternatively: Acetyl-CoA + Tetrahydrosarcinapterin <=> CoA + 5-Methyl-H4SPT + CO (R10219). Catalysed by acetyl-CoA decarbonylase/synthase, CODH/ACS complex subunit beta: cdhC2; acetyl-CoA decarbonylase/synthase, CODH/ACS complex subunit delta: cdhD; acetyl-CoA decarbonylase/synthase, CODH/ACS complex subunit gamma: cdhE1.

Reaction sequence 2:
Step 1: D-Fructose 6-phosphate <=> D-arabino-Hex-3-ulose 6-phosphate. D-arabino-Hex-3-ulose 6-phosphate <=> D-Fructose 6-phosphate (R05339, EC 5.3.1.27). Catalysed by 6-phospho-3-hexuloisomerase: phi (AOA65_1432).
Step 2: D-arabino-Hex-3-ulose 6-phosphate <=> D-Ribulose 5-phosphate. D-Ribulose 5-phosphate + Formaldehyde <=> D-arabino-Hex-3-ulose 6-phosphate (R05338, EC 4.1.2.43). Catalysed by bifunctional enzyme Fae/Hps: faeB-hpsB (AOA65_1083).
Step 3: D-Ribulose 5-phosphate <=> D-Ribose 5-phosphate. D-Ribose 5-phosphate <=> D-Ribulose 5-phosphate (R01056, EC 5.3.1.6). Catalysed by ribose 5-phosphate isomerase A: rpiA (AOA65_0649).

Reaction sequence 3 (genes listed for only part of it):
Step 1: CO2 <=> Formylmethanofuran. Formylmethanofuran + 2 Oxidized ferredoxin + H2O <=> Methanofuran + 2 Reduced ferredoxin + CO2 + 2 H+ (R03015, EC 1.2.7.12). Catalysed by formylmethanofuran dehydrogenase subunit A: AOA65_2056; formylmethanofuran dehydrogenase subunit B: fdhA (AOA65_2057); formylmethanofuran dehydrogenase subunit C: fwdC (AOA65_2055); formylmethanofuran dehydrogenase subunit D: fmdC (AOA65_2058); 4Fe-4S ferredoxin: mvhB_1 (AOA65_1971).
Step 2: Formylmethanofuran <=> 5-Formyl-5,6,7,8-tetrahydromethanopterin. Formylmethanofuran + 5,6,7,8-Tetrahydromethanopterin <=> Methanofuran + 5-Formyl-5,6,7,8-tetrahydromethanopterin (R03390, EC 2.3.1.101). Catalysed by formylmethanofuran--tetrahydromethanopterin N-formyltransferase: ftr_1 (AOA65_1220), ftr_2 (AOA65_2064).
Step 3: 5-Formyl-5,6,7,8-tetrahydromethanopterin <=> 5,10-Methenyltetrahydromethanopterin. 5,10-Methenyltetrahydromethanopterin + H2O <=> 5-Formyl-5,6,7,8-tetrahydromethanopterin + H+ (R03464, EC 3.5.4.27). Catalysed by methenyltetrahydromethanopterin cyclohydrolase: mch (AOA65_2050).
Step 4: 5,10-Methenyltetrahydromethanopterin => 5,10-Methylenetetrahydromethanopterin. Reaction R04456 or R04455.
Step 5: 5,10-Methylenetetrahydromethanopterin <=> 5-Methyl-5,6,7,8-tetrahydromethanopterin. 5,10-Methylenetetrahydromethanopterin + Reduced coenzyme F420 <=> 5-Methyl-5,6,7,8-tetrahydromethanopterin + Coenzyme F420 (R04464, EC 1.5.98.2). Catalysed by 5,10-methylenetetrahydromethanopterin reductase: mer_2 (AOA65_0782).
Step 6: 5-Methyl-5,6,7,8-tetrahydromethanopterin + Coenzyme M => 2-(Methylthio)ethanesulfonate. 5-Methyl-5,6,7,8-tetrahydromethanopterin + Coenzyme M + 2 Sodium cation(side 1) <=> 5,6,7,8-Tetrahydromethanopterin + 2-(Methylthio)ethanesulfonate + 2 Sodium cation(side 2) (R04347, EC 7.2.1.4). Catalysed by tetrahydromethanopterin S-methyltransferase subunit H: mtrH_2 (AOA65_1010), mtrH_3 (AOA65_2047).
Step 7: 2-(Methylthio)ethanesulfonate + Coenzyme B <=> Methane + Coenzyme M 7-mercaptoheptanoylthreonine-phosphate heterodisulfide. Coenzyme B + 2-(Methylthio)ethanesulfonate <=> Coenzyme M 7-mercaptoheptanoylthreonine-phosphate heterodisulfide + Methane (R04541, EC 2.8.4.1). Catalysed by methyl-coenzyme M reductase alpha subunit: mcrA (AOA65_0408); methyl-coenzyme M reductase beta subunit: mrtB (AOA65_0406); methyl-coenzyme M reductase gamma subunit: mcrG (AOA65_0407).
Step 8: Coenzyme M 7-mercaptoheptanoylthreonine-phosphate heterodisulfide <=> Coenzyme B + Coenzyme M. Coenzyme B + Coenzyme M + 2 Oxidized ferredoxin <=> Coenzyme M 7-mercaptoheptanoylthreonine-phosphate heterodisulfide + 2 Reduced ferredoxin + 2 H+ (R11931, EC 1.8.7.3). Catalysed by heterodisulfide reductase subunit A2: hdrA_1 (AOA65_1112), hdrA_3 (AOA65_1402), hdlA_2 (AOA65_1719), sudA_4 (AOA65_1720), hdrA_4 (AOA65_1995); heterodisulfide reductase subunit B2: hdrB_2 (AOA65_1401), hdrB_3 (AOA65_1887), hdrB_4 (AOA65_1993); heterodisulfide reductase subunit C2: hdrC_1 (AOA65_0030), hdrC_2 (AOA65_1400), hdrC_3 (AOA65_1888), hdrC_4 (AOA65_1994). Alternatively: Coenzyme M 7-mercaptoheptanoylthreonine-phosphate heterodisulfide + Dihydromethanophenazine <=> Coenzyme B + Coenzyme M + Methanophenazine (R04540, EC 1.8.98.1). Catalysed by heterodisulfide reductase subunit D: hdrD_2 (AOA65_0539), hdrD_3 (AOA65_0555), hdrD_4 (AOA65_1721), hdrD_5 (AOA65_2237). Alternatively: Coenzyme B + Coenzyme M + 2 Coenzyme F420 + 2 Reduced ferredoxin + 2 H+ <=> Coenzyme M 7-mercaptoheptanoylthreonine-phosphate heterodisulfide + 2 Reduced coenzyme F420 + 2 Oxidized ferredoxin (R11928, EC 1.8.98.4). Catalysed by heterodisulfide reductase subunit A2: hdrA_1, hdrA_3, hdlA_2, sudA_4, hdrA_4; heterodisulfide reductase subunit B2: hdrB_2, hdrB_3, hdrB_4; heterodisulfide reductase subunit C2: hdrC_1, hdrC_2, hdrC_3, hdrC_4. Alternatively: Coenzyme B + Coenzyme M + 2 Reduced ferredoxin + 2 H+ <=> Coenzyme M 7-mercaptoheptanoylthreonine-phosphate heterodisulfide + 2 Oxidized ferredoxin + 2 Hydrogen (R11943, EC 1.8.98.5). Catalysed by heterodisulfide reductase subunit A2: hdrA_1, hdrA_3, hdlA_2, sudA_4, hdrA_4; heterodisulfide reductase subunit B2: hdrB_2, hdrB_3, hdrB_4; heterodisulfide reductase subunit C2: hdrC_1, hdrC_2, hdrC_3, hdrC_4; F420-non-reducing hydrogenase large subunit: AOA65_1722, mvhA (AOA65_1885); F420-non-reducing hydrogenase iron-sulfur subunit: mvhD_1 (AOA65_1715), mvhD_2 (AOA65_1718), vhcD (AOA65_1889); F420-non-reducing hydrogenase small subunit: AOA65_1723, mvhG (AOA65_1886). Alternatively: Coenzyme B + Coenzyme M + 2 Reduced ferredoxin + 2 CO2 + 2 H+ <=> Coenzyme M 7-mercaptoheptanoylthreonine-phosphate heterodisulfide + 2 Oxidized ferredoxin + 2 Formate (R11944, EC 1.8.98.6). Catalysed by heterodisulfide reductase subunit A2: hdrA_1, hdrA_3, hdlA_2, sudA_4, hdrA_4; heterodisulfide reductase subunit B2: hdrB_2, hdrB_3, hdrB_4; heterodisulfide reductase subunit C2: hdrC_1, hdrC_2, hdrC_3, hdrC_4; F420-non-reducing hydrogenase iron-sulfur subunit: mvhD_1, mvhD_2, vhcD.

Reaction sequence 4 (genes listed for only part of it):
Step 1: Methylamine <=> 2-(Methylthio)ethanesulfonate. Reaction R09998.
Step 2: New starting compound: Dimethylamine <=> 2-(Methylthio)ethanesulfonate. Dimethylamine + Coenzyme M <=> 2-(Methylthio)ethanesulfonate + Methylamine (R09999, EC 2.1.1.247, 2.1.1.249). Catalysed by dimethylamine corrinoid protein: mtbC_4 (AOA65_1009), mtbC_5 (AOA65_2210).
Step 3: New starting compound: Trimethylamine <=> 2-(Methylthio)ethanesulfonate. Trimethylamine + Coenzyme M <=> 2-(Methylthio)ethanesulfonate + Dimethylamine (R09124, EC 2.1.1.247, 2.1.1.250). Catalysed by trimethylamine corrinoid protein: mttC_2 (AOA65_2049).
Step 4: 2-(Methylthio)ethanesulfonate + Coenzyme B <=> Methane + Coenzyme M 7-mercaptoheptanoylthreonine-phosphate heterodisulfide. Reaction R04541 (mcrA, mrtB, mcrG), as in step 7 of reaction sequence 3.
Step 5: Coenzyme M 7-mercaptoheptanoylthreonine-phosphate heterodisulfide <=> Coenzyme B. Reaction R11931 (hdrA_1, hdrA_3, hdlA_2, sudA_4, hdrA_4, hdrB_2, hdrB_3, hdrB_4, hdrC_1, hdrC_2, hdrC_3, hdrC_4), as in step 8 of reaction sequence 3. Alternatively: Reaction R04540 (hdrD_2, hdrD_3, hdrD_4, hdrD_5), as in step 8 of reaction sequence 3. Alternatively: Reaction R11928 (hdrA_1, hdrA_3, hdlA_2, sudA_4, hdrA_4, hdrB_2, hdrB_3, hdrB_4, hdrC_1, hdrC_2, hdrC_3, hdrC_4), as in step 8 of reaction sequence 3. Alternatively: Reaction R11943 (hdrA_1, hdrA_3, hdlA_2, sudA_4, hdrA_4, hdrB_2, hdrB_3, hdrB_4, hdrC_1, hdrC_2, hdrC_3, hdrC_4, AOA65_1722, mvhA, mvhD_1, mvhD_2, vhcD, AOA65_1723, mvhG), as in step 8 of reaction sequence 3. Alternatively: Reaction R11944 (hdrA_1, hdrA_3, hdlA_2, sudA_4, hdrA_4, hdrB_2, hdrB_3, hdrB_4, hdrC_1, hdrC_2, hdrC_3, hdrC_4, mvhD_1, mvhD_2, vhcD), as in step 8 of reaction sequence 3.

Reaction sequence 5:
Step 1: Acetyl-CoA <=> Pyruvate. 2 Reduced ferredoxin + Acetyl-CoA + CO2 + 2 H+ <=> 2 Oxidized ferredoxin + Pyruvate + CoA (R01196, EC 1.2.7.1, 1.2.7.11). Catalysed by pyruvate ferredoxin oxidoreductase alpha subunit: porA (AOA65_1937), vorA_3 (AOA65_2217); pyruvate ferredoxin oxidoreductase beta subunit: porB_1 (AOA65_1938), porB_2 (AOA65_2216); pyruvate ferredoxin oxidoreductase delta subunit: porD (AOA65_1936); pyruvate ferredoxin oxidoreductase gamma subunit: porG_1 (AOA65_1935), porG_2 (AOA65_2218); 2-oxoglutarate/2-oxoacid ferredoxin oxidoreductase subunit alpha: vorB (AOA65_1041), korA (AOA65_1110); 2-oxoglutarate/2-oxoacid ferredoxin oxidoreductase subunit beta: vorA_2 (AOA65_1040), korB (AOA65_1109).
Step 2: Pyruvate <=> Oxaloacetate. ATP + Pyruvate + HCO3- <=> ADP + Orthophosphate + Oxaloacetate (R00344, EC 6.4.1.1). Catalysed by pyruvate carboxylase subunit B: pycB_2 (AOA65_1607).
Step 3: Oxaloacetate <=> (S)-Malate. (S)-Malate + NAD+ <=> Oxaloacetate + NADH + H+ (R00342, EC 1.1.1.37). Catalysed by malate dehydrogenase: mdh (AOA65_1218).
Step 4: (S)-Malate <=> Fumarate. (S)-Malate <=> Fumarate + H2O (R01082, EC 4.2.1.2). Catalysed by fumarate hydratase subunit beta: AOA65_0071.
Step 5: Fumarate <=> Succinate. Fumarate + Coenzyme M + Coenzyme B <=> Succinate + Coenzyme M 7-mercaptoheptanoylthreonine-phosphate heterodisulfide (R10660, EC 1.3.4.1). Catalysed by fumarate reductase (CoM/CoB) subunit A: AOA65_0073, nadB_2 (AOA65_2161); fumarate reductase (CoM/CoB) subunit B: AOA65_0074.
Step 6: Succinate <=> Succinyl-CoA. ATP + Succinate + CoA <=> ADP + Orthophosphate + Succinyl-CoA (R00405, EC 6.2.1.5). Catalysed by succinyl-CoA synthetase alpha subunit: sucD_1 (AOA65_0640), sucD_2 (AOA65_1675); succinyl-CoA synthetase beta subunit: AOA65_0639.
Step 7: Succinyl-CoA <=> 2-Oxoglutarate. 2 Reduced ferredoxin + Succinyl-CoA + CO2 + 2 H+ <=> 2 Oxidized ferredoxin + 2-Oxoglutarate + CoA (R01197, EC 1.2.7.11, 1.2.7.3). Catalysed by 2-oxoglutarate/2-oxoacid ferredoxin oxidoreductase subunit alpha: vorB, korA; 2-oxoglutarate/2-oxoacid ferredoxin oxidoreductase subunit beta: vorA_2, korB; 2-oxoglutarate ferredoxin oxidoreductase subunit delta: vorC_1 (AOA65_1042), vorC_2 (AOA65_1111); 2-oxoglutarate ferredoxin oxidoreductase subunit gamma: vorA_1 (AOA65_1039), korC (AOA65_1108).

Further reactions:
- Propanoyl-CoA <=> (S)-Methylmalonyl-CoA. ATP + Propanoyl-CoA + HCO3- <=> ADP + Orthophosphate + (S)-Methylmalonyl-CoA (R01859, EC 6.4.1.3). Catalysed by propionyl-CoA carboxylase beta subunit: AOA65_1608.
- (S)-Methylmalonyl-CoA <=> (R)-Methylmalonyl-CoA. (R)-Methylmalonyl-CoA <=> (S)-Methylmalonyl-CoA (R02765, EC 5.1.99.1). Catalysed by methylmalonyl-CoA/ethylmalonyl-CoA epimerase: AOA65_2206.
- (R)-Methylmalonyl-CoA <=> Succinyl-CoA (R00833, EC 5.4.99.2). Catalysed by methylmalonyl-CoA mutase, N-terminal domain: AOA65_0507, AOA65_2208; methylmalonyl-CoA mutase, C-terminal domain: mtbC_1 (AOA65_0506), AOA65_2207.
- 4-Hydroxybutyryl-CoA <=> Crotonoyl-CoA. 4-Hydroxybutyryl-CoA <=> Crotonoyl-CoA + H2O (R10782, EC 4.2.1.120). Catalysed by 4-hydroxybutyryl-CoA dehydratase / vinylacetyl-CoA-Delta-isomerase: AOA65_2031, AOA65_2222.
- Acetoacetyl-CoA <=> Acetyl-CoA. 2 Acetyl-CoA <=> CoA + Acetoacetyl-CoA (R00238, EC 2.3.1.9). Catalysed by acetyl-CoA C-acetyltransferase: AOA65_0022, AOA65_0023, AOA65_0254, AOA65_1171, AOA65_1261.
- 2-Hydroxymuconate <=> gamma-Oxalocrotonate (R03966, EC 5.3.2.6). Catalysed by 4-oxalocrotonate tautomerase: AOA65_0828.
- 2-Hydroxy-5-methyl-cis,cis-muconate <=> 2-Oxo-5-methyl-cis-muconate (R05389, EC 5.3.2.6). Catalysed by 4-oxalocrotonate tautomerase: AOA65_0828.
- Pyruvate <=> Phosphoenolpyruvate. ATP + Pyruvate + H2O <=> AMP + Phosphoenolpyruvate + Orthophosphate (R00199, EC 2.7.9.2). Catalysed by pyruvate, water dikinase: ppsA (AOA65_2290).
- (2S)-Ethylmalonyl-CoA <=> (2R)-Ethylmalonyl-CoA (R09979, EC 5.1.99.1). Catalysed by methylmalonyl-CoA/ethylmalonyl-CoA epimerase: AOA65_2206.
- 2-Oxoglutarate <=> L-Glutamate. L-Glutamate + NADP+ + H2O <=> 2-Oxoglutarate + Ammonia + NADPH + H+ (R00248, EC 1.4.1.3). Catalysed by glutamate dehydrogenase (NAD(P)+): gdhA (AOA65_0548).
- CO2 + D-Ribulose 1,5-bisphosphate <=> 3-Phospho-D-glycerate. D-Ribulose 1,5-bisphosphate + CO2 + H2O <=> 2 3-Phospho-D-glycerate (R00024, EC 4.1.1.39). Catalysed by ribulose-bisphosphate carboxylase large chain: rbcL (AOA65_0861).
- 3-Phospho-D-glycerate <=> 3-Phospho-D-glyceroyl phosphate. ATP + 3-Phospho-D-glycerate <=> ADP + 3-Phospho-D-glyceroyl phosphate (R01512, EC 2.7.2.3). Catalysed by phosphoglycerate kinase: pgk (AOA65_1540).
- 3-Phospho-D-glyceroyl phosphate <=> D-Glyceraldehyde 3-phosphate. D-Glyceraldehyde 3-phosphate + Orthophosphate + NAD+ <=> 3-Phospho-D-glyceroyl phosphate + NADH + H+ (R01061, EC 1.2.1.59). Catalysed by glyceraldehyde-3-phosphate dehydrogenase (NAD(P)+) (phosphorylating): gap (AOA65_1541).
- 3-Phospho-D-glyceroyl phosphate <=> D-Glyceraldehyde 3-phosphate. D-Glyceraldehyde 3-phosphate + Orthophosphate + NADP+ <=> 3-Phospho-D-glyceroyl phosphate + NADPH + H+ (R01063, EC 1.2.1.59). Catalysed by glyceraldehyde-3-phosphate dehydrogenase (NAD(P)+) (phosphorylating): gap.
- D-Glyceraldehyde 3-phosphate <=> Glycerone phosphate (R01015, EC 5.3.1.1). Catalysed by triosephosphate isomerase (TIM): tpiA (AOA65_1102).
- D-Glyceraldehyde 3-phosphate + Glycerone phosphate <=> D-Fructose 1,6-bisphosphate. D-Fructose 1,6-bisphosphate <=> Glycerone phosphate + D-Glyceraldehyde 3-phosphate (R01068, EC 4.1.2.13). Catalysed by fructose 1,6-bisphosphate aldolase/phosphatase: AOA65_0171.
- D-Fructose 1,6-bisphosphate <=> D-Fructose 6-phosphate. D-Fructose 1,6-bisphosphate + H2O <=> D-Fructose 6-phosphate + Orthophosphate (R00762, EC 3.1.3.11). Catalysed by fructose 1,6-bisphosphate aldolase/phosphatase: AOA65_0171.
- Glycine <=> L-Serine. 5,10-Methylenetetrahydrofolate + Glycine + H2O <=> Tetrahydrofolate + L-Serine (R00945, EC 2.1.2.1). Catalysed by glycine hydroxymethyltransferase: glyA_3 (AOA65_1026), glyA_4 (AOA65_2376).
- Hydroxypyruvate <=> D-Glycerate. D-Glycerate + NAD+ <=> Hydroxypyruvate + NADH + H+ (R01388, EC 1.1.1.26). Catalysed by glyoxylate reductase: gyaR_2 (AOA65_1487).
- 2-Phospho-D-glycerate <=> Phosphoenolpyruvate. 2-Phospho-D-glycerate <=> Phosphoenolpyruvate + H2O (R00658, EC 4.2.1.11). Catalysed by enolase 1/2/3: eno (AOA65_2108).
- D-Fructose 6-phosphate <=> alpha-D-Glucose 6-phosphate. alpha-D-Glucose 6-phosphate <=> D-Fructose 6-phosphate (R13199, EC 5.3.1.9). Catalysed by glucose/mannose-6-phosphate isomerase: AOA65_0358.
- alpha-D-Glucose 6-phosphate <=> beta-D-Glucose 6-phosphate (R02739, EC 5.3.1.9). Catalysed by glucose/mannose-6-phosphate isomerase: AOA65_0358.
- (3S)-3-Hydroxyadipyl-CoA <=> 3-Oxoadipyl-CoA. (3S)-3-Hydroxyadipyl-CoA + NAD+ <=> 3-Oxoadipyl-CoA + NADH + H+ (R06941, EC 1.1.1.157). Catalysed by 3-hydroxybutyryl-CoA dehydrogenase: AOA65_0661.
- Acetyl-CoA + Tetrahydrofolate <=> CO + 5-Methyltetrahydrofolate. Tetrahydrofolate + Acetyl-CoA <=> 5-Methyltetrahydrofolate + CoA + CO (R10243, EC 2.1.1.258, 2.3.1.169). Catalysed by acetyl-CoA decarbonylase/synthase, CODH/ACS complex subunit delta: cdhD; acetyl-CoA decarbonylase/synthase, CODH/ACS complex subunit gamma: cdhE1.
- Coenzyme F420-0 <=> Coenzyme F420-1. Coenzyme F420-0 + GTP + L-Glutamate <=> Coenzyme F420-1 + GDP + Orthophosphate (R09399, EC 6.3.2.31). Catalysed by coenzyme F420-0:L-glutamate ligase / coenzyme F420-1:gamma-L-glutamate ligase: cofE (AOA65_2004).
- Coenzyme F420-1 <=> Coenzyme F420. Coenzyme F420-1 + GTP + L-Glutamate <=> Coenzyme F420 + GDP + Orthophosphate (R09400, EC 6.3.2.34). Catalysed by coenzyme F420-0:L-glutamate ligase / coenzyme F420-1:gamma-L-glutamate ligase: cofE.
- Maleic acid <=> Fumarate (R01087, EC 5.2.1.1). Catalysed by maleate isomerase: maiA (AOA65_1124).
- (2R)-O-Phospho-3-sulfolactate <=> (2R)-3-Sulfolactate. (2R)-O-Phospho-3-sulfolactate + H2O <=> (2R)-3-Sulfolactate + Orthophosphate (R05789, EC 3.1.3.71). Catalysed by 2-phosphosulfolactate phosphatase: comB (AOA65_0816).
- (2R)-3-Sulfolactate <=> 3-Sulfopyruvate. (2R)-3-Sulfolactate + NAD+ <=> 3-Sulfopyruvate + NADH + H+ (R07136, EC 1.1.1.37). Catalysed by malate dehydrogenase: mdh.
- D-Glyceraldehyde <=> D-Glycerate. D-Glyceraldehyde + H2O + Oxidized ferredoxin <=> D-Glycerate + H+ + Reduced ferredoxin (R08571, EC 1.2.7.5). Catalysed by aldehyde:ferredoxin oxidoreductase: for (AOA65_0066), aor_1 (AOA65_0445), aor_6 (AOA65_1742), aor_7 (AOA65_1862), aor_8 (AOA65_1876), aor_9 (AOA65_2232).
- 3-Oxopropanoate <=> Acetyl-CoA. 3-Oxopropanoate + CoA + NAD+ <=> Acetyl-CoA + CO2 + NADH + H+ (R00705, EC 1.2.1.18, 1.2.1.27). Catalysed by malonate-semialdehyde dehydrogenase (acetylating) / methylmalonate-semialdehyde dehydrogenase: AOA65_1761.
- 3-Oxopropanoate <=> Acetyl-CoA. 3-Oxopropanoate + CoA + NADP+ <=> Acetyl-CoA + CO2 + NADPH + H+ (R00706, EC 1.2.1.18). Catalysed by malonate-semialdehyde dehydrogenase (acetylating) / methylmalonate-semialdehyde dehydrogenase: AOA65_1761.
- Benzoyl-CoA <=> Cyclohexa-1,5-diene-1-carbonyl-CoA. Benzoyl-CoA + Reduced ferredoxin + 2 ATP + 2 H2O <=> Cyclohexa-1,5-diene-1-carbonyl-CoA + Oxidized ferredoxin + 2 Orthophosphate + 2 ADP (R02451, EC 1.3.7.8). Catalysed by benzoyl-CoA reductase subunit C: AOA65_0733; benzoyl-CoA reductase subunit B: AOA65_0734; benzoyl-CoA reductase subunit A: AOA65_0736; benzoyl-CoA reductase subunit D: AOA65_0735.
- Acetate <=> Acetyl-CoA. ATP + Acetate + CoA <=> ADP + Acetyl-CoA + Orthophosphate (R00229, EC 6.2.1.13). Catalysed by acetate---CoA ligase (ADP-forming) subunit alpha: AOA65_1525, AOA65_2213; acetate---CoA ligase (ADP-forming) subunit beta: AOA65_0921.
- Glycolate <=> Glyoxylate. Glycolate + Oxygen <=> Glyoxylate + Hydrogen peroxide (R00475, EC 1.1.3.15). Catalysed by glycolate dehydrogenase FAD-linked subunit: AOA65_0540, AOA65_2238.
- Glycolate <=> Glyoxylate. Glycolate + Acceptor <=> Glyoxylate + Reduced acceptor (R00476, EC 1.1.99.14). Catalysed by glycolate dehydrogenase FAD-linked subunit: AOA65_0540, AOA65_2238.
- Glycolate <=> Glyoxylate. Glycolate + NAD+ <=> Glyoxylate + NADH + H+ (R00717, EC 1.1.1.26). Catalysed by glyoxylate reductase: gyaR_2.
- Pyruvate <=> Acetyl-CoA. Pyruvate + CoA + NAD+ <=> Acetyl-CoA + CO2 + NADH + H+ (R00209, EC 1.2.1.104). Catalysed by pyruvate dehydrogenase E2 component (dihydrolipoyllysine-residue acetyltransferase): AOA65_0858.
- Pyruvate + Succinate semialdehyde <=> 2,4-Dihydroxyhept-2-enedioate. Succinate semialdehyde + Pyruvate <=> 2,4-Dihydroxyhept-2-enedioate (R01647, EC 4.1.2.52). Catalysed by 4-hydroxy-2-oxoheptanedioate aldolase: AOA65_1486.
- (S)-3-Hydroxybutanoyl-CoA <=> Acetoacetyl-CoA. (S)-3-Hydroxybutanoyl-CoA + NADP+ <=> Acetoacetyl-CoA + NADPH + H+ (R01976, EC 1.1.1.157). Catalysed by 3-hydroxybutyryl-CoA dehydrogenase: AOA65_0661.
- L-Glutamate <=> 2-Oxoglutarate. L-Glutamate + NAD+ + H2O <=> 2-Oxoglutarate + Ammonia + NADH + H+ (R00243, EC 1.4.1.3). Catalysed by glutamate dehydrogenase (NAD(P)+): gdhA.
- 4-Aminobutanoate <=> Succinate semialdehyde. 4-Aminobutanoate + 2-Oxoglutarate <=> Succinate semialdehyde + L-Glutamate (R01648, EC 2.6.1.19). Catalysed by 4-aminobutyrate aminotransferase: hemL_1 (AOA65_1141), hemL_2 (AOA65_1505), hemL_3 (AOA65_1762), hemL_4 (AOA65_2381).
- L-Glutamate <=> L-Glutamyl-tRNA(Glu). tRNA(Glu) + L-Glutamate + ATP <=> L-Glutamyl-tRNA(Glu) + Diphosphate + AMP (R05578, EC 6.1.1.17). Catalysed by glutamyl-tRNA synthetase: gltX (AOA65_2116).
- Hydroxymethylbilane <=> Uroporphyrinogen III. Hydroxymethylbilane <=> Uroporphyrinogen III + H2O (R03165, EC 4.2.1.75). Catalysed by uroporphyrinogen-III synthase: AOA65_1048.
- Uroporphyrinogen III <=> Precorrin 2. 2 S-Adenosyl-L-methionine + Uroporphyrinogen III <=> 2 S-Adenosyl-L-homocysteine + Precorrin 2 (R03194, EC 2.1.1.107). Catalysed by uroporphyrin-III C-methyltransferase: cobA (AOA65_1050).
- 3-Phospho-D-glycerate <=> 3-Phosphonooxypyruvate. 3-Phospho-D-glycerate + NAD+ <=> 3-Phosphonooxypyruvate + NADH + H+ (R01513, EC 1.1.1.95). Catalysed by D-3-phosphoglycerate dehydrogenase / 2-oxoglutarate reductase: gyaR_1 (AOA65_0865).
- D-Ribose 5-phosphate <=> 5-Phospho-alpha-D-ribose 1-diphosphate. ATP + D-Ribose 5-phosphate <=> AMP + 5-Phospho-alpha-D-ribose 1-diphosphate (R01049, EC 2.7.6.1). Catalysed by ribose-phosphate pyrophosphokinase: prs_3 (AOA65_0761), prs_4 (AOA65_0863).
- Hydrogen sulfide + O-Acetyl-L-serine <=> Acetate + L-Cysteine. O-Acetyl-L-serine + Hydrogen sulfide <=> L-Cysteine + Acetate (R00897, EC 2.5.1.47). Catalysed by cysteine synthase: thrC_1 (AOA65_0115), AOA65_0396, thrC_3 (AOA65_0528).
- L-Serine <=> 5,10-Methylenetetrahydromethanopterin. L-Serine + 5,6,7,8-Tetrahydromethanopterin <=> 5,10-Methylenetetrahydromethanopterin + Glycine + H2O (R09099, EC 2.1.2.1). Catalysed by glycine hydroxymethyltransferase: glyA_3, glyA_4.
- 5,10-Methylenetetrahydromethanopterin <=> 5,10-Methenyltetrahydromethanopterin. 5,10-Methylenetetrahydromethanopterin + NADP+ <=> 5,10-Methenyltetrahydromethanopterin + NADPH (R08059, EC 1.5.1.-). Catalysed by methylene-tetrahydromethanopterin dehydrogenase: AOA65_2063.
- 2-Phospho-D-glycerate <=> 3-Phospho-D-glycerate (R01518, EC 5.4.2.12). Catalysed by 2,3-bisphosphoglycerate-independent phosphoglycerate mutase: apgM (AOA65_1069).
- alpha-D-Glucose 6-phosphate <=> beta-D-Fructose 6-phosphate (R02740, EC 5.3.1.9). Catalysed by glucose/mannose-6-phosphate isomerase: AOA65_0358.
- 4-Hydroxybenzoate <=> Phenol. 4-Hydroxybenzoate <=> Phenol + CO2 (R01238, EC 4.1.1.61). Catalysed by flavin prenyltransferase: AOA65_2065.
- Formylmethanofuran <=> Formate. Formylmethanofuran + H2O <=> Formate + Methanofuran (R08060, EC 1.2.7.12). Catalysed by formylmethanofuran dehydrogenase subunit A: AOA65_2056; formylmethanofuran dehydrogenase subunit B: fdhA; formylmethanofuran dehydrogenase subunit C: fwdC; formylmethanofuran dehydrogenase subunit D: fmdC; 4Fe-4S ferredoxin: mvhB_1.
- Links Coenzyme M + 5-Methyl-H4SPT and 2-(Methylthio)ethanesulfonate + Tetrahydrosarcinapterin. 5-Methyl-H4SPT + Coenzyme M + 2 Sodium cation(side 1) <=> Tetrahydrosarcinapterin + 2-(Methylthio)ethanesulfonate + 2 Sodium cation(side 2) (R12291, EC 7.2.1.4). Catalysed by tetrahydromethanopterin S-methyltransferase subunit H: mtrH_2, mtrH_3.
- Formaldehyde <=> 5,10-Methylenetetrahydromethanopterin. 5,6,7,8-Tetrahydromethanopterin + Formaldehyde <=> 5,10-Methylenetetrahydromethanopterin + H2O (R08058, EC 4.2.1.147). Catalysed by bifunctional enzyme Fae/Hps: faeB-hpsB.
- Coenzyme F420 <=> Reduced coenzyme F420. Coenzyme F420 + Hydrogen <=> Reduced coenzyme F420 (R03025, EC 1.12.98.1). Catalysed by coenzyme F420 hydrogenase subunit beta: frhB (AOA65_2033).
- D-Tagaturonate <=> D-Fructuronate (R11624, EC 5.1.2.7). Catalysed by tagaturonate epimerase: AOA65_1243.
- Ammonia <=> L-Glutamine. ATP + L-Glutamate + Ammonia <=> ADP + Orthophosphate + L-Glutamine (R00253, EC 6.3.1.2). Catalysed by glutamine synthetase: glnA (AOA65_1982).
- Acrylic acid <=> Propenoyl-CoA. Acetyl-CoA + Acrylic acid <=> Acetate + Propenoyl-CoA (R05509, EC 2.8.3.12). Catalysed by glutaconate CoA-transferase, subunit A: AOA65_0284; glutaconate CoA-transferase, subunit B: AOA65_0283.
- Acrylic acid <=> Acrylamide. Acrylic acid + Ammonia <=> Acrylamide + H2O (R05551, EC 3.5.1.4). Catalysed by amidase: AOA65_0164.
- Carbamoyl phosphate <=> Ammonia + CO2. ATP + Ammonia + HCO3- <=> ADP + Carbamoyl phosphate + H2O (R00150, EC 2.7.2.2). Catalysed by carbamate kinase: cpkA (AOA65_1767).
- O-Phospho-L-serine <=> L-Serine. O-Phospho-L-serine + H2O <=> L-Serine + Orthophosphate (R00582, EC 3.1.3.3). Catalysed by phosphoserine phosphatase: AOA65_2239.
- D-Fructose 1-phosphate <=> Glycerone phosphate. D-Fructose 1-phosphate <=> Glycerone phosphate + D-Glyceraldehyde (R02568, EC 4.1.2.13). Catalysed by fructose 1,6-bisphosphate aldolase/phosphatase: AOA65_0171.
- D-Glucose 1-phosphate <=> alpha-D-Glucose 6-phosphate (R00959, EC 5.4.2.2). Catalysed by phosphomannomutase / phosphoglucomutase: glmM_1 (AOA65_1946).
- O-Phospho-L-homoserine <=> L-Threonine. O-Phospho-L-homoserine + H2O <=> L-Threonine + Orthophosphate (R01466, EC 4.2.3.1). Catalysed by threonine synthase: thrC_4 (AOA65_0813), thrC_5 (AOA65_1123), thrC_6 (AOA65_1328), thrC_7 (AOA65_1788), thrC_8 (AOA65_2195).
- L-Homoserine <=> L-Aspartate 4-semialdehyde. L-Homoserine + NAD+ <=> L-Aspartate 4-semialdehyde + NADH + H+ (R01773, EC 1.1.1.3). Catalysed by homoserine dehydrogenase: AOA65_0932.
- L-Homoserine <=> L-Aspartate 4-semialdehyde. L-Homoserine + NADP+ <=> L-Aspartate 4-semialdehyde + NADPH + H+ (R01775, EC 1.1.1.3). Catalysed by homoserine dehydrogenase: AOA65_0932.
- N-Succinyl-LL-2,6-diaminoheptanedioate <=> LL-2,6-Diaminoheptanedioate. N-Succinyl-LL-2,6-diaminoheptanedioate + H2O <=> Succinate + LL-2,6-Diaminoheptanedioate (R02734, EC 3.5.1.18). Catalysed by succinyl-diaminopimelate desuccinylase: AOA65_0395.
- LL-2,6-Diaminoheptanedioate <=> meso-2,6-Diaminoheptanedioate (R02735, EC 5.1.1.7). Catalysed by diaminopimelate epimerase: dapF (AOA65_0415).
- meso-2,6-Diaminoheptanedioate <=> L-Lysine. meso-2,6-Diaminoheptanedioate <=> L-Lysine + CO2 (R00451, EC 4.1.1.20). Catalysed by diaminopimelate decarboxylase: lysA (AOA65_0414).
- 2-Phenylacetamide <=> Phenylacetic acid. 2-Phenylacetamide + H2O <=> Phenylacetic acid + Ammonia (R02540, EC 3.5.1.4). Catalysed by amidase: AOA65_0164.
- Benzamide <=> Benzoate. Benzamide + H2O <=> Benzoate + Ammonia (R05590, EC 3.5.1.4). Catalysed by amidase: AOA65_0164.
- 2,4-Diamino-6-nitrotoluene <=> 2,4-Diamino-6-hydroxylaminotoluene (R08034, EC 1.2.7.1, 1.2.7.4). Catalysed by pyruvate ferredoxin oxidoreductase alpha subunit: porA, vorA_3; pyruvate ferredoxin oxidoreductase beta subunit: porB_1, porB_2; pyruvate ferredoxin oxidoreductase delta subunit: porD; pyruvate ferredoxin oxidoreductase gamma subunit: porG_1, porG_2; anaerobic carbon-monoxide dehydrogenase iron sulfur subunit: hmeA_1, hmeA_2, AOA65_1877; anaerobic carbon-monoxide dehydrogenase catalytic subunit: cdhA.

Other genes on the map:
- AOA65_0403: putative ABC transporter ATP-binding protein [K00400]

The pathway described above: Microbial metabolism in diverse environments - Candidatus Bathyarchaeota archaeon BA1
KEGG pathway barc01120
Class: Pathway map

Modules complete in this genome:
- Acetyl-CoA pathway, CO2 => acetyl-CoA (M00422)
- Pentose phosphate pathway, archaea, fructose-6P => ribose-5P (M00580)
